One subsystem of ecModel_batch (SysBioChalmers/EnzymeConstrained_humanModels), a genome-scale metabolic model of Homo sapiens: 3275 reactions and 360 genes (part 4 of 14).

reaction | equation | compartment | EC | gene rule | PMID
HMR_5729 | leucine [extracellular] + Na+ [extracellular] + tyrosine [cytosol] => leucine [cytosol] + Na+ [cytosol] + tyrosine [extracellular] | several | - | SLC7A6 | -
HMR_5559 | leucine [cytosol] + valine [extracellular] => leucine [extracellular] + valine [cytosol] | several | - | SLC7A5 | -
HMR_5731 | leucine [extracellular] + Na+ [extracellular] + proline [cytosol] => leucine [cytosol] + Na+ [cytosol] + proline [extracellular] | several | - | SLC7A6 | -
HMR_5560 | leucine [cytosol] + threonine [extracellular] => leucine [extracellular] + threonine [cytosol] | several | - | SLC7A5 | -
HMR_5733 | leucine [extracellular] + Na+ [extracellular] + valine [cytosol] => leucine [cytosol] + Na+ [cytosol] + valine [extracellular] | several | - | SLC7A6 | -
HMR_5640 | leucine [cytosol] + Na+ [extracellular] + serine [extracellular] => leucine [extracellular] + Na+ [cytosol] + serine [cytosol] | several | - | SLC7A6 or SLC7A5 | -
HMR_5734 | leucine [extracellular] + Na+ [extracellular] + threonine [cytosol] => leucine [cytosol] + Na+ [cytosol] + threonine [extracellular] | several | - | SLC7A6 | -
HMR_5670 | leucine [cytosol] + Na+ [extracellular] + tryptophan [extracellular] => leucine [extracellular] + Na+ [cytosol] + tryptophan [cytosol] | several | - | SLC7A6 or SLC7A5 | -
HMR_5736 | isoleucine [cytosol] + leucine [extracellular] + Na+ [extracellular] => isoleucine [extracellular] + leucine [cytosol] + Na+ [cytosol] | several | - | SLC7A6 | -
HMR_5902 | isoleucine [extracellular] + lysine [cytosol] + Na+ [extracellular] => isoleucine [cytosol] + lysine [extracellular] + Na+ [cytosol] | several | - | SLC7A6 | -
HMR_5661 | isoleucine [cytosol] + methionine [extracellular] + Na+ [extracellular] => isoleucine [extracellular] + methionine [cytosol] + Na+ [cytosol] | several | - | SLC7A6 or SLC7A5 | -
HMR_5903 | arginine [cytosol] + isoleucine [extracellular] + Na+ [extracellular] => arginine [extracellular] + isoleucine [cytosol] + Na+ [cytosol] | several | - | SLC7A6 | -
HMR_5676 | isoleucine [cytosol] + Na+ [extracellular] + tryptophan [extracellular] => isoleucine [extracellular] + Na+ [cytosol] + tryptophan [cytosol] | several | - | SLC7A6 or SLC7A5 | -
HMR_5904 | isoleucine [extracellular] + Na+ [extracellular] + ornithine [cytosol] => isoleucine [cytosol] + Na+ [cytosol] + ornithine [extracellular] | several | - | SLC7A6 | -
HMR_5691 | isoleucine [cytosol] + Na+ [extracellular] + phenylalanine [extracellular] => isoleucine [extracellular] + Na+ [cytosol] + phenylalanine [cytosol] | several | - | SLC7A6 | -
HMR_5905 | histidine [cytosol] + isoleucine [extracellular] + Na+ [extracellular] => histidine [extracellular] + isoleucine [cytosol] + Na+ [cytosol] | several | - | SLC7A6 | -
HMR_5706 | isoleucine [cytosol] + Na+ [extracellular] + tyrosine [extracellular] => isoleucine [extracellular] + Na+ [cytosol] + tyrosine [cytosol] | several | - | SLC7A6 | -
HMR_5906 | citrulline [cytosol] + isoleucine [extracellular] + Na+ [extracellular] => citrulline [extracellular] + isoleucine [cytosol] + Na+ [cytosol] | several | - | SLC7A6 | -
HMR_5751 | isoleucine [cytosol] + Na+ [extracellular] + proline [extracellular] => isoleucine [extracellular] + Na+ [cytosol] + proline [cytosol] | several | - | SLC7A6 | -
HMR_9594 | chloride [extracellular] + isoleucine [extracellular] + 2 Na+ [extracellular] => chloride [cytosol] + isoleucine [cytosol] + 2 Na+ [cytosol] | several | - | SLC6A9 | -
HMR_5781 | isoleucine [cytosol] + Na+ [extracellular] + valine [extracellular] => isoleucine [extracellular] + Na+ [cytosol] + valine [cytosol] | several | - | SLC7A6 | -
(reversible) | isoleucine [extracellular] => isoleucine [cytosol] | several | - | (SLC7A8 and SLC3A2) or SLC7A2 or SLC7A5 or SLC36A1 or SLC7A1 or SLC43A1 or SLC7A7 or SLC43A2 | -
HMR_5796 | isoleucine [cytosol] + Na+ [extracellular] + threonine [extracellular] => isoleucine [extracellular] + Na+ [cytosol] + threonine [cytosol] | several | - | SLC7A6 | -
(reversible) | isoleucine [extracellular] + serine [cytosol] => isoleucine [cytosol] + serine [extracellular] | several | - | SLC7A5 | -
Transport of Isoleucine, Mitochondrial | isoleucine [cytosol] => isoleucine [mitochondria] | several | 1.1.1.42 | - | -
Transport of Isoleucine, Mitochondrial  (reversible) | isoleucine [mitochondria] => isoleucine [cytosol] | several | 1.1.1.42 | - | -
(reversible) | glycine [extracellular] + isoleucine [cytosol] => glycine [cytosol] + isoleucine [extracellular] | several | - | SLC7A5 | -
(reversible) | isoleucine [extracellular] + methionine [cytosol] => isoleucine [cytosol] + methionine [extracellular] | several | - | SLC7A5 | -
(reversible) | alanine [extracellular] + isoleucine [cytosol] => alanine [cytosol] + isoleucine [extracellular] | several | - | SLC7A5 | -
(reversible) | isoleucine [extracellular] + tryptophan [cytosol] => isoleucine [cytosol] + tryptophan [extracellular] | several | - | SLC7A5 or ABCA1 | -
(reversible) | glutamine [extracellular] + isoleucine [cytosol] => glutamine [cytosol] + isoleucine [extracellular] | several | - | SLC7A5 | -
(reversible) | isoleucine [extracellular] + phenylalanine [cytosol] => isoleucine [cytosol] + phenylalanine [extracellular] | several | - | SLC7A5 or ABCA1 | -
(reversible) | cysteine [extracellular] + isoleucine [cytosol] => cysteine [cytosol] + isoleucine [extracellular] | several | - | SLC7A5 | -
(reversible) | isoleucine [extracellular] + tyrosine [cytosol] => isoleucine [cytosol] + tyrosine [extracellular] | several | - | SLC7A5 | -
(reversible) | asparagine [extracellular] + isoleucine [cytosol] => asparagine [cytosol] + isoleucine [extracellular] | several | - | SLC7A5 | -
(reversible) | isoleucine [extracellular] + leucine [cytosol] => isoleucine [cytosol] + leucine [extracellular] | several | - | SLC7A5 | -
(reversible) | homoserine [extracellular] + isoleucine [cytosol] => homoserine [cytosol] + isoleucine [extracellular] | several | - | SLC7A5 | -
(reversible) | alanine [extracellular] + homoserine [cytosol] => alanine [cytosol] + homoserine [extracellular] | several | - | SLC7A5 | -
(reversible) | homoserine [extracellular] + tryptophan [cytosol] => homoserine [cytosol] + tryptophan [extracellular] | several | - | SLC7A5 or ABCA1 | -
(reversible) | glutamine [extracellular] + homoserine [cytosol] => glutamine [cytosol] + homoserine [extracellular] | several | - | SLC7A5 | -
(reversible) | homoserine [extracellular] + phenylalanine [cytosol] => homoserine [cytosol] + phenylalanine [extracellular] | several | - | SLC7A5 or ABCA1 | -
(reversible) | cysteine [extracellular] + homoserine [cytosol] => cysteine [cytosol] + homoserine [extracellular] | several | - | SLC7A5 | -
(reversible) | homoserine [extracellular] + tyrosine [cytosol] => homoserine [cytosol] + tyrosine [extracellular] | several | - | SLC7A5 | -
(reversible) | asparagine [extracellular] + homoserine [cytosol] => asparagine [cytosol] + homoserine [extracellular] | several | - | SLC7A5 | -
(reversible) | homoserine [extracellular] + leucine [cytosol] => homoserine [cytosol] + leucine [extracellular] | several | - | SLC7A5 | -
HMR_5872 | leucine [extracellular] + lysine [cytosol] + Na+ [extracellular] => leucine [cytosol] + lysine [extracellular] + Na+ [cytosol] | several | - | SLC7A6 | -
HMR_5685 | leucine [cytosol] + Na+ [extracellular] + phenylalanine [extracellular] => leucine [extracellular] + Na+ [cytosol] + phenylalanine [cytosol] | several | - | SLC7A6 | -
HMR_5873 | arginine [cytosol] + leucine [extracellular] + Na+ [extracellular] => arginine [extracellular] + leucine [cytosol] + Na+ [cytosol] | several | - | SLC7A6 or SLC7A7 or SLC3A2 | -
HMR_5700 | leucine [cytosol] + Na+ [extracellular] + tyrosine [extracellular] => leucine [extracellular] + Na+ [cytosol] + tyrosine [cytosol] | several | - | SLC7A6 | -
HMR_5874 | leucine [extracellular] + Na+ [extracellular] + ornithine [cytosol] => leucine [cytosol] + Na+ [cytosol] + ornithine [extracellular] | several | - | SLC7A6 | -
HMR_5746 | leucine [cytosol] + Na+ [extracellular] + proline [extracellular] => leucine [extracellular] + Na+ [cytosol] + proline [cytosol] | several | - | SLC7A6 | -
HMR_5876 | citrulline [cytosol] + leucine [extracellular] + Na+ [extracellular] => citrulline [extracellular] + leucine [cytosol] + Na+ [cytosol] | several | - | SLC7A6 | -
HMR_5776 | leucine [cytosol] + Na+ [extracellular] + valine [extracellular] => leucine [extracellular] + Na+ [cytosol] + valine [cytosol] | several | - | SLC7A6 | -
HMR_9595 | chloride [extracellular] + leucine [extracellular] + 2 Na+ [extracellular] => chloride [cytosol] + leucine [cytosol] + 2 Na+ [cytosol] | several | - | SLC6A9 | -
HMR_5791 | leucine [cytosol] + Na+ [extracellular] + threonine [extracellular] => leucine [extracellular] + Na+ [cytosol] + threonine [cytosol] | several | - | SLC7A6 | -
Transport of Leucine by Y+Lat1 Or Y+Lat2 with Symporter of H | arginine [cytosol] + H+ [extracellular] + leucine [extracellular] => arginine [extracellular] + H+ [cytosol] + leucine [cytosol] | several | - | (SLC7A6 and SLC3A2) or (SLC7A7 and SLC3A2) | -
Transport of 3, 4-Dihydroxy-L-Phenylalanine by Lat1 in Association with 4F2Hc, Across the Apical Surface of the Membranes | L-dopa [extracellular] + leucine [cytosol] => L-dopa [cytosol] + leucine [extracellular] | several | - | SLC7A5 and SLC3A2 | -
(reversible) | leucine [extracellular] => leucine [cytosol] | several | - | (SLC7A8 and SLC3A2) or SLC7A2 or SLC7A5 or SLC36A1 or SLC7A1 or SLC43A1 or SLC7A7 or SLC43A2 | -
Transport of L-Kynurenine | leucine [cytosol] + kynurenine [extracellular] => kynurenine [cytosol] + leucine [extracellular] | several | 5.1.3.1 | SLC43A1 | -
Transport of L-Kynurenine (reversible) | kynurenine [cytosol] => kynurenine [extracellular] | several | - | SLC43A1 or SLC43A2 | -
Transport of L-Kynurenine | kynurenine [extracellular] => kynurenine [cytosol] | several | - | SLC43A1 or SLC43A2 | -
Transport of L-Kynurenine (reversible) | kynurenine [cytosol] + phenylalanine [extracellular] => phenylalanine [cytosol] + kynurenine [extracellular] | several | - | SLC7A8 | -
Transport of L-Kynurenine | phenylalanine [cytosol] + kynurenine [extracellular] => kynurenine [cytosol] + phenylalanine [extracellular] | several | - | SLC7A8 | -
Transport of L-Kynurenine (reversible) | kynurenine [cytosol] + leucine [extracellular] => leucine [cytosol] + kynurenine [extracellular] | several | 5.1.3.1 | SLC43A1 | -
(reversible) | glycine [extracellular] + leucine [cytosol] => glycine [cytosol] + leucine [extracellular] | several | - | SLC7A5 | -
(reversible) | leucine [extracellular] + serine [cytosol] => leucine [cytosol] + serine [extracellular] | several | - | SLC7A5 | -
(reversible) | alanine [extracellular] + leucine [cytosol] => alanine [cytosol] + leucine [extracellular] | several | - | SLC7A5 | -
(reversible) | leucine [extracellular] + methionine [cytosol] => leucine [cytosol] + methionine [extracellular] | several | - | SLC7A5 and SLC3A2 | -
(reversible) | glutamine [extracellular] + leucine [cytosol] => glutamine [cytosol] + leucine [extracellular] | several | - | SLC7A5 | -
(reversible) | leucine [extracellular] + tryptophan [cytosol] => leucine [cytosol] + tryptophan [extracellular] | several | - | SLC7A5 | -
(reversible) | asparagine [extracellular] + leucine [cytosol] => asparagine [cytosol] + leucine [extracellular] | several | - | SLC7A5 | -
(reversible) | leucine [extracellular] + phenylalanine [cytosol] => leucine [cytosol] + phenylalanine [extracellular] | several | - | SLC7A5 or ABCA1 | -
Hydrolysis of Leucylleucine (reversible) (No1) | 2 leucine [cytosol] + 8.8146e-07 prot_P28838 [extracellular] => H2O [cytosol] + Leucylleucine [cytosol] | several | - | LAP3 | -
Hydrolysis of Leucylleucine (No1) | H2O [cytosol] + Leucylleucine [cytosol] + 8.8146e-07 prot_P28838 [extracellular] => 2 leucine [cytosol] | several | - | LAP3 | -
HMR_5680 | Na+ [extracellular] + phenylalanine [extracellular] + serine [cytosol] => Na+ [cytosol] + phenylalanine [cytosol] + serine [extracellular] | several | - | SLC7A6 | -
HMR_5502 | phenylalanine [cytosol] + serine [extracellular] => phenylalanine [extracellular] + serine [cytosol] | several | - | SLC7A5 | -
HMR_5681 | methionine [cytosol] + Na+ [extracellular] + phenylalanine [extracellular] => methionine [extracellular] + Na+ [cytosol] + phenylalanine [cytosol] | several | - | SLC7A6 | -
HMR_5656 | methionine [extracellular] + Na+ [extracellular] + proline [cytosol] => methionine [cytosol] + Na+ [cytosol] + proline [extracellular] | several | - | SLC7A6 or SLC7A5 | -
HMR_5520 | methionine [cytosol] + threonine [extracellular] => methionine [extracellular] + threonine [cytosol] | several | - | SLC7A5 | -
HMR_5658 | methionine [extracellular] + Na+ [extracellular] + valine [cytosol] => methionine [cytosol] + Na+ [cytosol] + valine [extracellular] | several | - | SLC7A6 or SLC7A5 | -
HMR_5635 | methionine [cytosol] + Na+ [extracellular] + serine [extracellular] => methionine [extracellular] + Na+ [cytosol] + serine [cytosol] | several | - | SLC7A6 or SLC7A5 | -
HMR_5659 | methionine [extracellular] + Na+ [extracellular] + threonine [cytosol] => methionine [cytosol] + Na+ [cytosol] + threonine [extracellular] | several | - | SLC7A6 or SLC7A5 | -
HMR_5666 | methionine [cytosol] + Na+ [extracellular] + tryptophan [extracellular] => methionine [extracellular] + Na+ [cytosol] + tryptophan [cytosol] | several | - | SLC7A6 or SLC7A5 | -
HMR_5847 | lysine [cytosol] + methionine [extracellular] + Na+ [extracellular] => lysine [extracellular] + methionine [cytosol] + Na+ [cytosol] | several | - | SLC7A6 | -
HMR_5071 | lysine [extracellular] => lysine [cytosol] | several | - | SLC7A2 or SLC7A1 | -
HMR_5579 | lysine [cytosol] + ornithine [extracellular] => lysine [extracellular] + ornithine [cytosol] | several | - | SLC7A6 or SLC7A5 | -
HMR_8917 | lysine [extracellular] + Na+ [extracellular] => lysine [cytosol] + Na+ [cytosol] | several | - | SLC22A5 | -
HMR_5842 | lysine [cytosol] + Na+ [extracellular] + serine [extracellular] => lysine [extracellular] + Na+ [cytosol] + serine [cytosol] | several | - | SLC7A6 or SLC7A7 | -
HMR_9596 | chloride [extracellular] + lysine [extracellular] + 2 Na+ [extracellular] => chloride [cytosol] + lysine [cytosol] + 2 Na+ [cytosol] | several | - | SLC6A9 | -
HMR_5852 | lysine [cytosol] + Na+ [extracellular] + tryptophan [extracellular] => lysine [extracellular] + Na+ [cytosol] + tryptophan [cytosol] | several | - | SLC7A6 | -
(reversible) | lysine [extracellular] + ornithine [cytosol] => lysine [cytosol] + ornithine [extracellular] | several | - | SLC7A6 or SLC7A5 | -
HMR_5857 | lysine [cytosol] + Na+ [extracellular] + phenylalanine [extracellular] => lysine [extracellular] + Na+ [cytosol] + phenylalanine [cytosol] | several | - | SLC7A6 | -
HMR_5523 | phenylalanine [cytosol] + tryptophan [extracellular] => phenylalanine [extracellular] + tryptophan [cytosol] | several | - | SLC7A5 | -
HMR_5682 | Na+ [extracellular] + phenylalanine [extracellular] + tryptophan [cytosol] => Na+ [cytosol] + phenylalanine [cytosol] + tryptophan [extracellular] | several | - | SLC7A6 | -
HMR_5533 | phenylalanine [cytosol] + tyrosine [extracellular] => phenylalanine [extracellular] + tyrosine [cytosol] | several | - | SLC7A5 or ABCA1 | -
HMR_5683 | Na+ [extracellular] + phenylalanine [extracellular] + tyrosine [cytosol] => Na+ [cytosol] + phenylalanine [cytosol] + tyrosine [extracellular] | several | - | SLC7A6 | -
HMR_5536 | phenylalanine [cytosol] + proline [extracellular] => phenylalanine [extracellular] + proline [cytosol] | several | - | SLC7A5 or ABCA1 | -
HMR_5686 | Na+ [extracellular] + phenylalanine [extracellular] + proline [cytosol] => Na+ [cytosol] + phenylalanine [cytosol] + proline [extracellular] | several | - | SLC7A6 | -
HMR_5538 | phenylalanine [cytosol] + valine [extracellular] => phenylalanine [extracellular] + valine [cytosol] | several | - | SLC7A5 or ABCA1 | -
HMR_5688 | Na+ [extracellular] + phenylalanine [extracellular] + valine [cytosol] => Na+ [cytosol] + phenylalanine [cytosol] + valine [extracellular] | several | - | SLC7A6 | -
HMR_5539 | phenylalanine [cytosol] + threonine [extracellular] => phenylalanine [extracellular] + threonine [cytosol] | several | - | SLC7A5 or ABCA1 | -
HMR_5689 | Na+ [extracellular] + phenylalanine [extracellular] + threonine [cytosol] => Na+ [cytosol] + phenylalanine [cytosol] + threonine [extracellular] | several | - | SLC7A6 | -
HMR_5637 | Na+ [extracellular] + phenylalanine [cytosol] + serine [extracellular] => Na+ [cytosol] + phenylalanine [extracellular] + serine [cytosol] | several | - | SLC7A6 or SLC7A5 | -
HMR_5858 | arginine [cytosol] + Na+ [extracellular] + phenylalanine [extracellular] => arginine [extracellular] + Na+ [cytosol] + phenylalanine [cytosol] | several | - | SLC7A6 | -
HMR_5667 | Na+ [extracellular] + phenylalanine [cytosol] + tryptophan [extracellular] => Na+ [cytosol] + phenylalanine [extracellular] + tryptophan [cytosol] | several | - | SLC7A6 or SLC7A5 | -
HMR_5859 | Na+ [extracellular] + ornithine [cytosol] + phenylalanine [extracellular] => Na+ [cytosol] + ornithine [extracellular] + phenylalanine [cytosol] | several | - | SLC7A6 | -
HMR_5094 | ornithine [extracellular] => ornithine [cytosol] | several | - | SLC7A2 or SLC7A1 | -
HMR_5844 | Na+ [extracellular] + ornithine [cytosol] + serine [extracellular] => Na+ [cytosol] + ornithine [extracellular] + serine [cytosol] | several | - | SLC7A6 | -
HMR_5503 | serine [cytosol] + tyrosine [extracellular] => serine [extracellular] + tyrosine [cytosol] | several | - | SLC7A5 | -
HMR_5636 | Na+ [extracellular] + serine [extracellular] + tryptophan [cytosol] => Na+ [cytosol] + serine [cytosol] + tryptophan [extracellular] | several | - | SLC7A6 or SLC7A5 | -
HMR_5508 | serine [cytosol] + valine [extracellular] => serine [extracellular] + valine [cytosol] | several | - | SLC7A5 | -
HMR_5638 | Na+ [extracellular] + serine [extracellular] + tyrosine [cytosol] => Na+ [cytosol] + serine [cytosol] + tyrosine [extracellular] | several | - | SLC7A6 or SLC7A5 | -
HMR_5509 | serine [cytosol] + threonine [extracellular] => serine [extracellular] + threonine [cytosol] | several | - | SLC7A5 | -
HMR_5641 | Na+ [extracellular] + proline [cytosol] + serine [extracellular] => Na+ [cytosol] + proline [extracellular] + serine [cytosol] | several | - | SLC7A6 or SLC7A5 | -
HMR_5740 | Na+ [extracellular] + proline [extracellular] + serine [cytosol] => Na+ [cytosol] + proline [cytosol] + serine [extracellular] | several | - | SLC7A6 | -
HMR_5527 | proline [cytosol] + tryptophan [extracellular] => proline [extracellular] + tryptophan [cytosol] | several | - | SLC7A5 or ABCA1 | -
HMR_5741 | methionine [cytosol] + Na+ [extracellular] + proline [extracellular] => methionine [extracellular] + Na+ [cytosol] + proline [cytosol] | several | - | SLC7A6 | -
HMR_5849 | methionine [extracellular] + Na+ [extracellular] + ornithine [cytosol] => methionine [cytosol] + Na+ [cytosol] + ornithine [extracellular] | several | - | SLC7A6 | -
HMR_5696 | methionine [cytosol] + Na+ [extracellular] + tyrosine [extracellular] => methionine [extracellular] + Na+ [cytosol] + tyrosine [cytosol] | several | - | SLC7A6 | -
HMR_5851 | citrulline [cytosol] + methionine [extracellular] + Na+ [extracellular] => citrulline [extracellular] + methionine [cytosol] + Na+ [cytosol] | several | - | SLC7A6 | -
HMR_5771 | methionine [cytosol] + Na+ [extracellular] + valine [extracellular] => methionine [extracellular] + Na+ [cytosol] + valine [cytosol] | several | - | SLC7A6 | -
HMR_9597 | chloride [extracellular] + methionine [extracellular] + 2 Na+ [extracellular] => chloride [cytosol] + methionine [cytosol] + 2 Na+ [cytosol] | several | - | SLC6A9 | -
HMR_5786 | methionine [cytosol] + Na+ [extracellular] + threonine [extracellular] => methionine [extracellular] + Na+ [cytosol] + threonine [cytosol] | several | - | SLC7A6 | -
Transport of Methionine by Y+Lat1 Or Y+Lat2 with Symporter of H | arginine [cytosol] + H+ [extracellular] + methionine [extracellular] => arginine [extracellular] + H+ [cytosol] + methionine [cytosol] | several | - | (SLC7A6 and SLC3A2) or (SLC7A7 and SLC3A2) | -
(reversible) | glycine [extracellular] + methionine [cytosol] => glycine [cytosol] + methionine [extracellular] | several | - | SLC7A5 | -
(reversible) | methionine [extracellular] + serine [cytosol] => methionine [cytosol] + serine [extracellular] | several | - | SLC7A5 | -
(reversible) | alanine [extracellular] + methionine [cytosol] => alanine [cytosol] + methionine [extracellular] | several | - | SLC7A5 | -
(reversible) | methionine [extracellular] + tryptophan [cytosol] => methionine [cytosol] + tryptophan [extracellular] | several | - | SLC7A5 | -
HMR_5530 | threonine [cytosol] + tryptophan [extracellular] => threonine [extracellular] + tryptophan [cytosol] | several | - | SLC7A5 or ABCA1 | -
HMR_5091 | threonine [extracellular] => threonine [cytosol] | several | - | (SLC7A8 and SLC3A2) or SLC7A2 or SLC7A5 or SLC36A1 or SLC7A1 or SLC43A1 or SLC7A7 or SLC43A2 | -
HMR_5547 | threonine [cytosol] + tyrosine [extracellular] => threonine [extracellular] + tyrosine [cytosol] | several | - | SLC7A5 | -
HMR_5326 | Na+ [extracellular] + threonine [extracellular] => Na+ [cytosol] + threonine [cytosol] | several | - | SLC6A15 or SLC38A1 or SLC38A2 | -
HMR_5572 | threonine [cytosol] + valine [extracellular] => threonine [extracellular] + valine [cytosol] | several | - | SLC7A5 | -
HMR_5565 | proline [cytosol] + threonine [extracellular] => proline [extracellular] + threonine [cytosol] | several | - | SLC7A5 | -
HMR_5742 | Na+ [extracellular] + proline [extracellular] + tryptophan [cytosol] => Na+ [cytosol] + proline [cytosol] + tryptophan [extracellular] | several | - | SLC7A6 | -
HMR_5544 | proline [cytosol] + tyrosine [extracellular] => proline [extracellular] + tyrosine [cytosol] | several | - | SLC7A5 | -
HMR_5743 | Na+ [extracellular] + phenylalanine [cytosol] + proline [extracellular] => Na+ [cytosol] + phenylalanine [extracellular] + proline [cytosol] | several | - | SLC7A6 | -
HMR_5861 | citrulline [cytosol] + Na+ [extracellular] + phenylalanine [extracellular] => citrulline [extracellular] + Na+ [cytosol] + phenylalanine [cytosol] | several | - | SLC7A6 | -
HMR_5698 | Na+ [extracellular] + phenylalanine [cytosol] + tyrosine [extracellular] => Na+ [cytosol] + phenylalanine [extracellular] + tyrosine [cytosol] | several | - | SLC7A6 | -
Transport of Phenylalanine by Y+Lat1 Or Y+Lat2 with Symport of H | arginine [cytosol] + H+ [extracellular] + phenylalanine [extracellular] => arginine [extracellular] + H+ [cytosol] + phenylalanine [cytosol] | several | - | (SLC7A6 and SLC3A2) or (SLC7A7 and SLC3A2) | -
HMR_5773 | Na+ [extracellular] + phenylalanine [cytosol] + valine [extracellular] => Na+ [cytosol] + phenylalanine [extracellular] + valine [cytosol] | several | - | SLC7A6 | -
(reversible) | phenylalanine [extracellular] => phenylalanine [cytosol] | several | - | (SLC7A8 and SLC3A2) or SLC7A2 or SLC7A5 or SLC36A1 or SLC7A1 or SLC43A1 or SLC7A7 or SLC43A2 | -
HMR_5788 | Na+ [extracellular] + phenylalanine [cytosol] + threonine [extracellular] => Na+ [cytosol] + phenylalanine [extracellular] + threonine [cytosol] | several | - | SLC7A6 | -
(reversible) | phenylalanine [extracellular] + serine [cytosol] => phenylalanine [cytosol] + serine [extracellular] | several | - | SLC7A5 | -
(reversible) | glycine [extracellular] + phenylalanine [cytosol] => glycine [cytosol] + phenylalanine [extracellular] | several | - | SLC7A5 | -
(reversible) | phenylalanine [extracellular] + tryptophan [cytosol] => phenylalanine [cytosol] + tryptophan [extracellular] | several | - | SLC7A5 | -
(reversible) | alanine [extracellular] + phenylalanine [cytosol] => alanine [cytosol] + phenylalanine [extracellular] | several | - | SLC7A5 | -
(reversible) | phenylalanine [extracellular] + tyrosine [cytosol] => phenylalanine [cytosol] + tyrosine [extracellular] | several | - | SLC7A5 or ABCA1 | -
(reversible) | glutamine [extracellular] + phenylalanine [cytosol] => glutamine [cytosol] + phenylalanine [extracellular] | several | - | SLC7A5 | -
(reversible) | phenylalanine [extracellular] + proline [cytosol] => phenylalanine [cytosol] + proline [extracellular] | several | - | SLC7A5 or ABCA1 | -
(reversible) | methionine [extracellular] + phenylalanine [cytosol] => methionine [cytosol] + phenylalanine [extracellular] | several | - | SLC7A5 | -
(reversible) | phenylalanine [extracellular] + valine [cytosol] => phenylalanine [cytosol] + valine [extracellular] | several | - | SLC7A5 or ABCA1 | -
(reversible) | cysteine [extracellular] + phenylalanine [cytosol] => cysteine [cytosol] + phenylalanine [extracellular] | several | - | SLC7A5 or ABCA1 | -
(reversible) | phenylalanine [extracellular] + threonine [cytosol] => phenylalanine [cytosol] + threonine [extracellular] | several | - | SLC7A5 or ABCA1 | -
HMR_5785 | Na+ [extracellular] + serine [cytosol] + threonine [extracellular] => Na+ [cytosol] + serine [extracellular] + threonine [cytosol] | several | - | SLC7A6 or SLC1A5 or SLC1A4 | -
HMR_5643 | Na+ [extracellular] + serine [extracellular] + valine [cytosol] => Na+ [cytosol] + serine [cytosol] + valine [extracellular] | several | - | SLC7A6 or SLC7A5 | -
HMR_5665 | Na+ [extracellular] + serine [cytosol] + tryptophan [extracellular] => Na+ [cytosol] + serine [extracellular] + tryptophan [cytosol] | several | - | SLC7A6 or SLC7A5 | -
HMR_5644 | Na+ [extracellular] + serine [extracellular] + threonine [cytosol] => Na+ [cytosol] + serine [cytosol] + threonine [extracellular] | several | - | SLC7A6 or SLC1A5 or SLC1A4 | -
HMR_5695 | Na+ [extracellular] + serine [cytosol] + tyrosine [extracellular] => Na+ [cytosol] + serine [extracellular] + tyrosine [cytosol] | several | - | SLC7A6 | -
HMR_5846 | citrulline [cytosol] + Na+ [extracellular] + serine [extracellular] => citrulline [extracellular] + Na+ [cytosol] + serine [cytosol] | several | - | SLC7A6 | -
HMR_5770 | Na+ [extracellular] + serine [cytosol] + valine [extracellular] => Na+ [cytosol] + serine [extracellular] + valine [cytosol] | several | - | SLC7A6 | -
HMR_6374 | H+ [extracellular] + serine [extracellular] => H+ [cytosol] + serine [cytosol] | several | - | SLC36A1 or SLC36A4 | -
HMR_5114 | serine [cytosol] => serine [mitochondria] | several | - | SFXN3 or SFXN1 | -
(reversible) | proline [extracellular] + serine [cytosol] => proline [cytosol] + serine [extracellular] | several | - | SLC7A5 | -
HMR_5564 | proline [cytosol] + valine [extracellular] => proline [extracellular] + valine [cytosol] | several | - | SLC7A5 | -
HMR_5744 | Na+ [extracellular] + proline [extracellular] + tyrosine [cytosol] => Na+ [cytosol] + proline [cytosol] + tyrosine [extracellular] | several | - | SLC7A6 | -
HMR_5671 | Na+ [extracellular] + proline [cytosol] + tryptophan [extracellular] => Na+ [cytosol] + proline [extracellular] + tryptophan [cytosol] | several | - | SLC7A6 or SLC7A5 | -
HMR_5748 | Na+ [extracellular] + proline [extracellular] + valine [cytosol] => Na+ [cytosol] + proline [cytosol] + valine [extracellular] | several | - | SLC7A6 | -
HMR_5701 | Na+ [extracellular] + proline [cytosol] + tyrosine [extracellular] => Na+ [cytosol] + proline [extracellular] + tyrosine [cytosol] | several | - | SLC7A6 | -
HMR_5749 | Na+ [extracellular] + proline [extracellular] + threonine [cytosol] => Na+ [cytosol] + proline [cytosol] + threonine [extracellular] | several | - | SLC7A6 | -
HMR_5777 | Na+ [extracellular] + proline [cytosol] + valine [extracellular] => Na+ [cytosol] + proline [extracellular] + valine [cytosol] | several | - | SLC7A6 | -
HMR_5877 | lysine [cytosol] + Na+ [extracellular] + proline [extracellular] => lysine [extracellular] + Na+ [cytosol] + proline [cytosol] | several | - | SLC7A6 | -
HMR_5792 | Na+ [extracellular] + proline [cytosol] + threonine [extracellular] => Na+ [cytosol] + proline [extracellular] + threonine [cytosol] | several | - | SLC7A6 | -
HMR_5878 | arginine [cytosol] + Na+ [extracellular] + proline [extracellular] => arginine [extracellular] + Na+ [cytosol] + proline [cytosol] | several | - | SLC7A6 | -
Aspartate Intake by System Asct-1 Transporter | aspartate [extracellular] + Na+ [extracellular] + proline [cytosol] => aspartate [cytosol] + Na+ [cytosol] + proline [extracellular] | several | - | SLC1A4 | -
(reversible) | 3-sulfinoalanine [mitochondria] + aspartate [cytosol] => 3-sulfinoalanine [cytosol] + aspartate [mitochondria] | several | - | SLC25A13 or SLC25A12 | -
HMR_3863 | 3-sulfinoalanine [cytosol] + aspartate [mitochondria] => 3-sulfinoalanine [mitochondria] + aspartate [cytosol] | several | - | SLC25A13 or SLC25A12 | -
HMR 3864 | 3-sulfinoalanine [mitochondria] + glutamate [cytosol] + H+ [inner mitochondria] => 3-sulfinoalanine [cytosol] + glutamate [mitochondria] + H+ [mitochondria] | several | - | SLC25A13 or SLC25A12 | -
HMR_3825 | aspartate [mitochondria] + glutamate [cytosol] + H+ [inner mitochondria] => aspartate [cytosol] + glutamate [mitochondria] + H+ [mitochondria] | several | - | SLC25A13 or SLC25A12 | -
HMR_5879 | Na+ [extracellular] + ornithine [cytosol] + proline [extracellular] => Na+ [cytosol] + ornithine [extracellular] + proline [cytosol] | several | - | SLC7A6 | -
Glutamate Intake by System Asct-1 Transporter | glutamate [extracellular] + Na+ [extracellular] + proline [cytosol] => glutamate [cytosol] + Na+ [cytosol] + proline [extracellular] | several | - | SLC1A4 | -
HMR_4931 | cystine [extracellular] + glutamate [cytosol] => cystine [cytosol] + glutamate [extracellular] | several | - | SLC7A11 and SLC3A2 | -
HMR_4932 | glutamate [extracellular] + H+ [extracellular] + K+ [cytosol] + 3 Na+ [extracellular] => glutamate [cytosol] + H+ [cytosol] + K+ [extracellular] + 3 Na+ [cytosol] | several | - | SLC1A3 or SLC1A7 | -
HMR_5122 | glutamate [cytosol] + H+ [cytosol] => glutamate [mitochondria] + H+ [mitochondria] | several | - | SLC25A22 or SLC25A18 | -
HMR_5330 | glutamate [extracellular] + Na+ [extracellular] => glutamate [cytosol] + Na+ [cytosol] | several | - | SLC1A3 or SLC1A7 or SLC25A20 | -
HMR_5880 | histidine [cytosol] + Na+ [extracellular] + proline [extracellular] => histidine [extracellular] + Na+ [cytosol] + proline [cytosol] | several | - | SLC7A6 | -
(reversible) | glycine [extracellular] + proline [cytosol] => glycine [cytosol] + proline [extracellular] | several | - | SLC7A5 | -
HMR_5881 | citrulline [cytosol] + Na+ [extracellular] + proline [extracellular] => citrulline [extracellular] + Na+ [cytosol] + proline [cytosol] | several | - | SLC7A6 | -
(reversible) | alanine [extracellular] + proline [cytosol] => alanine [cytosol] + proline [extracellular] | several | - | SLC7A5 | -
HMR_6373 | H+ [extracellular] + proline [extracellular] => H+ [cytosol] + proline [cytosol] | several | - | SLC36A1 or SLC36A4 | -
(reversible) | glutamine [extracellular] + proline [cytosol] => glutamine [cytosol] + proline [extracellular] | several | - | SLC7A5 | -
(reversible) | proline [extracellular] + tryptophan [cytosol] => proline [cytosol] + tryptophan [extracellular] | several | - | SLC7A5 or ABCA1 | -
(reversible) | methionine [extracellular] + proline [cytosol] => methionine [cytosol] + proline [extracellular] | several | - | SLC7A5 | -
(reversible) | proline [extracellular] + tyrosine [cytosol] => proline [cytosol] + tyrosine [extracellular] | several | - | SLC7A5 | -
(reversible) | cysteine [extracellular] + proline [cytosol] => cysteine [cytosol] + proline [extracellular] | several | - | SLC7A5 | -
(reversible) | proline [extracellular] + valine [cytosol] => proline [cytosol] + valine [extracellular] | several | - | SLC7A5 | -
(reversible) | leucine [extracellular] + proline [cytosol] => leucine [cytosol] + proline [extracellular] | several | - | SLC7A5 | -
(reversible) | proline [extracellular] + threonine [cytosol] => proline [cytosol] + threonine [extracellular] | several | - | SLC7A5 | -
(reversible) | asparagine [extracellular] + proline [cytosol] => asparagine [cytosol] + proline [extracellular] | several | - | SLC7A5 | -
(reversible) | homoserine [extracellular] + proline [cytosol] => homoserine [cytosol] + proline [extracellular] | several | - | SLC7A5 | -
(reversible) | isoleucine [extracellular] + proline [cytosol] => isoleucine [cytosol] + proline [extracellular] | several | - | SLC7A5 | -
Transport of L-Proline   via Proton Symport, Reversible, Lysosomal (reversible) | H+ [cytosol] + proline [cytosol] => H+ [lysosome] + proline [lysosome] | several | 1.14.11.2 | SLC36A1 | -
HMR_5059 | proline [lysosome] => proline [cytosol] | several | - | SLC36A1 | -
Transport of L-Proline   via Proton Symport, Reversible, Lysosomal | H+ [lysosome] + proline [lysosome] => H+ [cytosol] + proline [cytosol] | several | 1.14.11.2 | SLC36A1 | -
HMR_5787 | Na+ [extracellular] + threonine [extracellular] + tryptophan [cytosol] => Na+ [cytosol] + threonine [cytosol] + tryptophan [extracellular] | several | - | SLC7A6 | -
HMR_5674 | Na+ [extracellular] + threonine [cytosol] + tryptophan [extracellular] => Na+ [cytosol] + threonine [extracellular] + tryptophan [cytosol] | several | - | SLC7A6 or SLC7A5 | -
HMR_5789 | Na+ [extracellular] + threonine [extracellular] + tyrosine [cytosol] => Na+ [cytosol] + threonine [cytosol] + tyrosine [extracellular] | several | - | SLC7A6 | -
HMR_5704 | Na+ [extracellular] + threonine [cytosol] + tyrosine [extracellular] => Na+ [cytosol] + threonine [extracellular] + tyrosine [cytosol] | several | - | SLC7A6 | -
HMR_5794 | Na+ [extracellular] + threonine [extracellular] + valine [cytosol] => Na+ [cytosol] + threonine [cytosol] + valine [extracellular] | several | - | SLC7A6 | -
HMR_5779 | Na+ [extracellular] + threonine [cytosol] + valine [extracellular] => Na+ [cytosol] + threonine [extracellular] + valine [cytosol] | several | - | SLC7A6 | -
HMR_5892 | lysine [cytosol] + Na+ [extracellular] + threonine [extracellular] => lysine [extracellular] + Na+ [cytosol] + threonine [cytosol] | several | - | SLC7A6 | -
(reversible) | glycine [extracellular] + threonine [cytosol] => glycine [cytosol] + threonine [extracellular] | several | - | SLC7A5 or SLC3A2 | -
HMR_5893 | arginine [cytosol] + Na+ [extracellular] + threonine [extracellular] => arginine [extracellular] + Na+ [cytosol] + threonine [cytosol] | several | - | SLC7A6 | -
(reversible) | alanine [extracellular] + threonine [cytosol] => alanine [cytosol] + threonine [extracellular] | several | - | SLC7A5 | -
HMR_5894 | Na+ [extracellular] + ornithine [cytosol] + threonine [extracellular] => Na+ [cytosol] + ornithine [extracellular] + threonine [cytosol] | several | - | SLC7A6 | -
(reversible) | glutamine [extracellular] + threonine [cytosol] => glutamine [cytosol] + threonine [extracellular] | several | - | SLC7A5 or SLC3A2 | -
HMR_5895 | histidine [cytosol] + Na+ [extracellular] + threonine [extracellular] => histidine [extracellular] + Na+ [cytosol] + threonine [cytosol] | several | - | SLC7A6 | -
(reversible) | serine [extracellular] + threonine [cytosol] => serine [cytosol] + threonine [extracellular] | several | - | SLC7A5 | -
HMR_5896 | citrulline [cytosol] + Na+ [extracellular] + threonine [extracellular] => citrulline [extracellular] + Na+ [cytosol] + threonine [cytosol] | several | - | SLC7A6 | -
(reversible) | methionine [extracellular] + threonine [cytosol] => methionine [cytosol] + threonine [extracellular] | several | - | SLC7A5 | -
(reversible) | threonine [extracellular] + tryptophan [cytosol] => threonine [cytosol] + tryptophan [extracellular] | several | - | SLC7A5 or ABCA1 | -
(reversible) | cysteine [extracellular] + threonine [cytosol] => cysteine [cytosol] + threonine [extracellular] | several | - | SLC7A5 | -
(reversible) | threonine [extracellular] + tyrosine [cytosol] => threonine [cytosol] + tyrosine [extracellular] | several | - | SLC7A5 | -
(reversible) | leucine [extracellular] + threonine [cytosol] => leucine [cytosol] + threonine [extracellular] | several | - | SLC7A5 | -
(reversible) | threonine [extracellular] + valine [cytosol] => threonine [cytosol] + valine [extracellular] | several | - | SLC7A5 | -
(reversible) | asparagine [extracellular] + threonine [cytosol] => asparagine [cytosol] + threonine [extracellular] | several | - | SLC7A5 | -
(reversible) | homoserine [extracellular] + threonine [cytosol] => homoserine [cytosol] + threonine [extracellular] | several | - | SLC7A5 | -
(reversible) | isoleucine [extracellular] + threonine [cytosol] => isoleucine [cytosol] + threonine [extracellular] | several | - | SLC7A5 | -
HMR_5314 | Na+ [extracellular] + valine [extracellular] => Na+ [cytosol] + valine [cytosol] | several | - | SLC6A15 | -
HMR_5089 | valine [cytosol] => valine [extracellular] | several | - | (SLC7A8 and SLC3A2) or SLC7A2 or SLC7A5 or SLC36A1 or SLC7A1 or SLC43A1 or SLC7A7 or SLC43A2 | -
HMR_5529 | tryptophan [cytosol] + valine [extracellular] => tryptophan [extracellular] + valine [cytosol] | several | - | SLC7A5 or ABCA1 | -
HMR_5668 | Na+ [extracellular] + tryptophan [extracellular] + tyrosine [cytosol] => Na+ [cytosol] + tryptophan [cytosol] + tyrosine [extracellular] | several | - | SLC7A6 or SLC7A5 | -
HMR_5080 | tryptophan [cytosol] => tryptophan [extracellular] | several | - | (SLC7A8 and SLC3A2) or SLC7A2 or SLC7A5 or SLC36A1 or SLC7A1 or SLC43A1 or SLC7A7 or SLC43A2 | -
HMR_5673 | Na+ [extracellular] + tryptophan [extracellular] + valine [cytosol] => Na+ [cytosol] + tryptophan [cytosol] + valine [extracellular] | several | - | SLC7A6 or SLC7A5 | -
HMR_5524 | tryptophan [cytosol] + tyrosine [extracellular] => tryptophan [extracellular] + tyrosine [cytosol] | several | - | SLC7A5 | -

Subsystem: Transport reactions